Lysine biosynthesis in Lacticaseibacillus rhamnosus
Subsystem of Lactobacillus rhamnosus LR231 (Tjmoutinho/Lactobacillus), a genome-scale metabolic model of Lacticaseibacillus rhamnosus. It holds 8 reactions and 6 genes.
The model file names no subsystems; reactions are grouped by the subsystem or pathway that their identifiers have in BiGG, VMH, KEGG or MetaCyc, so a group may be only a fragment of its pathway.

1. Acetyl-L,L-diaminopimelate aminotransferase, EC 2.6.1.-
   2-Oxoglutarate + N-acetyl-LL-2,6-diaminopimelate <=> L-Glutamate + L-2-Acetamido-6-oxopimelate  (cytosol)
   Genes: 1408205_._4_._peg_._1886 or 1408205_._4_._peg_._701

2. Acetyl-CoA:L-2,3,4,5-tetrahydrodipicolinate N2-acetyltransferase, EC 2.3.1.89
   H2O + Acetyl-CoA + tetrahydrodipicolinate <=> CoA + L-2-Acetamido-6-oxopimelate  (cytosol)
   Genes: 1408205_._4_._peg_._90

3. N6-Acetyl-LL-2,6-diaminoheptanedioate amidohydrolase, EC 3.5.1.47
   H2O + N-acetyl-LL-2,6-diaminopimelate <=> Acetate + LL-2,6-Diaminopimelate  (cytosol)
   Genes: 1408205_._4_._peg_._89

4. LL-2,6-Diaminoheptanedioate 2-epimerase, EC 5.1.1.7
   LL-2,6-Diaminopimelate <=> meso-2,6-Diaminopimelate  (cytosol)
   Genes: 1408205_._4_._peg_._94

5. meso-2,6-diaminoheptanedioate carboxy-lyase (L-lysine-forming), EC 4.1.1.20
   H+ + meso-2,6-Diaminopimelate <=> CO2 + L-Lysine  (cytosol)
   Genes: 1408205_._4_._peg_._91

6. UDP-N-acetylmuramoyl-L-alanyl-D-glutamate:(L)-meso-2,6-diaminoheptanedioate gamma-ligase (ADP-forming), EC 6.3.2.13
   ATP + meso-2,6-Diaminopimelate + UDP-N-acetylmuramoyl-L-alanyl-D-glutamate => ADP + Phosphate + H+ + UDP-N-acetylmuramoyl-L-alanyl-D-gamma-glutamyl-meso-2-6-diaminopimelate  (cytosol)

7. UDP-N-acetylmuramoyl-L-alanyl-D-glutamyl-meso-2,6-diaminoheptanedioate:D-alanyl-D-alanine ligase(ADP-forming), EC 6.3.2.10, 6.3.2.15
   ATP + Ala-Ala + UDP-N-acetylmuramoyl-L-alanyl-D-gamma-glutamyl-meso-2-6-diaminopimelate => ADP + Phosphate + H+ + UDP-N-acetylmuramoyl-L-alanyl-D-glutamyl-6-carboxy-L-lysyl-D-alanyl- D-alanine  (cytosol)

8. rxn03012, EC 3.5.99.-
   L-2-Amino-6-oxopimelate => H2O + H+ + tetrahydrodipicolinate  (cytosol)

Genes: 1408205_._4_._peg_._1886, 1408205_._4_._peg_._701, 1408205_._4_._peg_._90, 1408205_._4_._peg_._94, 1408205_._4_._peg_._89, 1408205_._4_._peg_._91